Enterobacter-Hormaechei (paromita98/RECONSTRUCTION-OF-GENOME-SCALE-METABOLIC-MODEL): reductive acetyl coenzyme A pathway I (homoacetogenic bacteria)
Organism: Enterobacter hormaechei
6 reactions and 4 genes.

reaction | equation | compartment | EC | gene rule | PMID
Formate:NADP+ oxidoreductase | NADP + Formate => CO2 + NADPH | cytosol | 1.17.1.10 | NZ_CP035385_1_1986763_1984625 or NZ_CP035385_1_2675239_2672780 or NZ_CP035385_1_354784_352661 | -
Formate:tetrahydrofolate ligase (ADP-forming) | ATP + Formate + Tetrahydrofolate => Phosphate + ADP + 10-Formyltetrahydrofolate | cytosol | 6.3.4.3 | - | -
5,10-Methenyltetrahydrofolate 5-hydrolase(decyclizing) | H2O + 5-10-Methenyltetrahydrofolate <=> H+ + 10-Formyltetrahydrofolate | cytosol | 3.5.4.9 | NZ_CP035385_1_1121555_1120695 | -
5,10-methylenetetrahydrofolate:NADP+ oxidoreductase | NADP + 5-10-Methylenetetrahydrofolate <=> NADPH + 5-10-Methenyltetrahydrofolate | cytosol | 1.5.1.5 | NZ_CP035385_1_1121555_1120695 | -
carbon monoxide dehydrogenase/acetyl-CoA synthase (CODH/ACS) | H+ + Acetyl-CoA + H4MPT => CoA + CO + 5-Methyl-H4MPT | cytosol | 1.2.7.4 | - | - Closed in the default model.
carbon-monoxide,water:ferredoxin oxidoreductase | H2O + CO + 2 Oxidizedferredoxin <=> 3 H+ + CO2 + 2 Reducedferredoxin | cytosol | 1.2.7.4 | - | -